A KEGG organism pathway
Organism: Haloarcula sp. CBA1115 (Prokaryotes > Archaea > Methanobacteriota > Haloarcula)
Derived from the reference map by orthology, which does not show that the pathway is active here.

Reaction sequence 1
Step 1: Oxaloacetate + Acetyl-CoA => Citrate. Citrate + CoA <=> Acetyl-CoA + H2O + Oxaloacetate (R00351, EC 2.3.3.1, 2.3.3.5). Catalysed by citrate synthase: SG26_07070.
Step 2: Citrate => Isocitrate. Citrate <=> cis-Aconitate + H2O (R01325, EC 4.2.1.3). Catalysed by aconitate hydratase: SG26_05710. Then: Isocitrate <=> cis-Aconitate + H2O (R01900, EC 4.2.1.3). Catalysed by aconitate hydratase: SG26_05710. Alternatively: Citrate <=> Isocitrate (R01324, EC 4.2.1.3). Catalysed by aconitate hydratase: SG26_05710.
Step 3: Isocitrate => 2-Oxoglutarate. Isocitrate + NADP+ <=> Oxalosuccinate + NADPH + H+ (R01899, EC 1.1.1.42). Catalysed by isocitrate dehydrogenase: SG26_11100. Then: Oxalosuccinate <=> 2-Oxoglutarate + CO2 (R00268, EC 1.1.1.42). Catalysed by isocitrate dehydrogenase: SG26_11100. Alternatively: Isocitrate + NADP+ <=> 2-Oxoglutarate + CO2 + NADPH + H+ (R00267, EC 1.1.1.42). Catalysed by isocitrate dehydrogenase: SG26_11100.

Reaction sequence 2
Step 1: L-Glutamate => LysW-L-glutamate. L-Glutamate + alpha-Aminoadipate carrier protein LysW + ATP <=> LysW-L-glutamate + ADP + Orthophosphate (R10929, EC 6.3.2.60). Catalysed by glutamate---[amino group carrier protein] ligase: SG26_07790.
Step 2: LysW-L-glutamate => LysW-L-glutamyl 5-phosphate. LysW-L-glutamate + ATP <=> LysW-L-glutamyl 5-phosphate + ADP (R10930, EC 2.7.2.19). Catalysed by [amino group carrier protein]-L-2-aminoadipate/L-glutamate 6-kinase: SG26_07780.
Step 3: LysW-L-glutamyl 5-phosphate => LysW-L-glutamate 5-semialdehyde. LysW-L-glutamyl 5-phosphate + NADPH + H+ <=> LysW-L-glutamate 5-semialdehyde + NADP+ + Orthophosphate (R10931, EC 1.2.1.106). Catalysed by [amino group carrier protein]-6-phospho-L-2-aminoadipate/5-phospho-L-glutamate reductase: SG26_07785.
Step 4: LysW-L-glutamate 5-semialdehyde => LysW-L-ornithine. LysW-L-glutamate 5-semialdehyde + L-Glutamate <=> LysW-L-ornithine + 2-Oxoglutarate (R10932, EC 2.6.1.-). Catalysed by [amino-group carrier protein]-gamma-(L-lysyl/L-ornithyl)-L-glutamate aminotransferase: SG26_07775.
Step 5: LysW-L-ornithine => L-Ornithine. LysW-L-ornithine + H2O <=> L-Ornithine + alpha-Aminoadipate carrier protein LysW (R10933, EC 3.5.1.132). Catalysed by [amino group carrier protein]-lysine/ornithine hydrolase: SG26_07770.

Reaction sequence 3
Step 1: Pyruvate => (R)-2-Methylmalate. Acetyl-CoA + Pyruvate + H2O <=> (R)-2-Methylmalate + CoA (R07399, EC 2.3.3.21). Catalysed by (R)-citramalate synthase: SG26_03705.
Step 2: (R)-2-Methylmalate => 2-Methylmaleate. (R)-2-Methylmalate <=> 2-Methylmaleate + H2O (R03896, EC 4.2.1.35). Catalysed by 3-isopropylmalate/(R)-2-methylmalate dehydratase large subunit: SG26_13170; 3-isopropylmalate/(R)-2-methylmalate dehydratase small subunit: SG26_13175.
Step 3: 2-Methylmaleate => D-erythro-3-Methylmalate. 2-Methylmaleate + H2O <=> D-erythro-3-Methylmalate (R03898, EC 4.2.1.35). Catalysed by 3-isopropylmalate/(R)-2-methylmalate dehydratase large subunit: SG26_13170; 3-isopropylmalate/(R)-2-methylmalate dehydratase small subunit: SG26_13175.
Step 4: D-erythro-3-Methylmalate => 2-Oxobutanoate. 2-Oxobutanoate + CO2 + NADH + H+ <=> D-erythro-3-Methylmalate + NAD+ (R00994, EC 1.1.1.85). Catalysed by 3-isopropylmalate dehydrogenase: SG26_13185.

Reaction sequence 4
Step 1: 3-Methyl-2-oxobutanoic acid + Acetyl-CoA => alpha-Isopropylmalate. alpha-Isopropylmalate + CoA <=> Acetyl-CoA + 3-Methyl-2-oxobutanoic acid + H2O (R01213, EC 2.3.3.13). Catalysed by 2-isopropylmalate synthase: SG26_13145.
Step 2: alpha-Isopropylmalate => (2R,3S)-3-Isopropylmalate. alpha-Isopropylmalate <=> 2-Isopropylmaleate + H2O (R03968, EC 4.2.1.33). Catalysed by 3-isopropylmalate/(R)-2-methylmalate dehydratase large subunit: SG26_13170; 3-isopropylmalate/(R)-2-methylmalate dehydratase small subunit: SG26_13175. Then: (2R,3S)-3-Isopropylmalate <=> 2-Isopropylmaleate + H2O (R04001, EC 4.2.1.33). Catalysed by 3-isopropylmalate/(R)-2-methylmalate dehydratase large subunit: SG26_13170; 3-isopropylmalate/(R)-2-methylmalate dehydratase small subunit: SG26_13175.
Step 3: (2R,3S)-3-Isopropylmalate => 4-Methyl-2-oxopentanoate. (2R,3S)-3-Isopropylmalate + NAD+ <=> (2S)-2-Isopropyl-3-oxosuccinate + NADH + H+ (R04426, EC 1.1.1.85). Catalysed by 3-isopropylmalate dehydrogenase: SG26_13185. Then: 4-Methyl-2-oxopentanoate + CO2 <=> (2S)-2-Isopropyl-3-oxosuccinate (R01652). Non-enzymatic.

Reaction sequence 5 (genes listed for only part of it)
Step 1: Pyruvate => (S)-2-Acetolactate. (S)-2-Acetolactate + CO2 <=> 2 Pyruvate (R00226, EC 2.2.1.6). Catalysed by acetolactate synthase I/II/III large subunit: SG26_00745, SG26_12265, SG26_13150; acetolactate synthase I/III small subunit: SG26_13155.
Step 2: (S)-2-Acetolactate <=> 3-Hydroxy-3-methyl-2-oxobutanoic acid (R05071, EC 1.1.1.86). Catalysed by ketol-acid reductoisomerase: SG26_13160.
Step 3: 3-Hydroxy-3-methyl-2-oxobutanoic acid => (R)-2,3-Dihydroxy-3-methylbutanoate. (R)-2,3-Dihydroxy-3-methylbutanoate + NADP+ <=> 3-Hydroxy-3-methyl-2-oxobutanoic acid + NADPH + H+ (R04440, EC 1.1.1.86). Catalysed by ketol-acid reductoisomerase: SG26_13160.
- Alternative to steps 2-3: (S)-2-Acetolactate => (R)-2,3-Dihydroxy-3-methylbutanoate. (R)-2,3-Dihydroxy-3-methylbutanoate + NADP+ <=> (S)-2-Acetolactate + NADPH + H+ (R04439, EC 1.1.1.86). Catalysed by ketol-acid reductoisomerase: SG26_13160.
Step 4: (R)-2,3-Dihydroxy-3-methylbutanoate => 3-Methyl-2-oxobutanoic acid. Reaction R04441. No gene is listed for this step.
Step 5: 3-Methyl-2-oxobutanoic acid <=> L-Valine. L-Valine + 2-Oxoglutarate <=> 3-Methyl-2-oxobutanoic acid + L-Glutamate (R01214, EC 2.6.1.42). Catalysed by branched-chain amino acid aminotransferase: SG26_09530, SG26_14795.
Step 6: New starting compound: 2-Oxobutanoate => (S)-2-Aceto-2-hydroxybutanoate. Pyruvate + 2-Oxobutanoate <=> (S)-2-Aceto-2-hydroxybutanoate + CO2 (R08648, EC 2.2.1.6). Catalysed by acetolactate synthase I/II/III large subunit: SG26_00745, SG26_12265, SG26_13150; acetolactate synthase I/III small subunit: SG26_13155.
Step 7: (S)-2-Aceto-2-hydroxybutanoate <=> (R)-3-Hydroxy-3-methyl-2-oxopentanoate (R05069, EC 1.1.1.86). Catalysed by ketol-acid reductoisomerase: SG26_13160.
Step 8: (R)-3-Hydroxy-3-methyl-2-oxopentanoate => (R)-2,3-Dihydroxy-3-methylpentanoate. (R)-2,3-Dihydroxy-3-methylpentanoate + NADP+ <=> (R)-3-Hydroxy-3-methyl-2-oxopentanoate + NADPH + H+ (R05068, EC 1.1.1.86). Catalysed by ketol-acid reductoisomerase: SG26_13160.
Step 9: (R)-2,3-Dihydroxy-3-methylpentanoate => (S)-3-Methyl-2-oxopentanoic acid. Reaction R05070. No gene is listed for this step.
Step 10: (S)-3-Methyl-2-oxopentanoic acid <=> L-Isoleucine. L-Isoleucine + 2-Oxoglutarate <=> (S)-3-Methyl-2-oxopentanoic acid + L-Glutamate (R02199, EC 2.6.1.42). Catalysed by branched-chain amino acid aminotransferase: SG26_09530, SG26_14795.

Reaction sequence 6 (genes listed for only part of it)
Step 1: L-2-Aminoadipate => LysW-gamma-L-alpha-aminoadipate. Reaction R09775. No gene is listed for this step.
Step 2: LysW-gamma-L-alpha-aminoadipate => LysW-gamma-L-alpha-aminoadipyl 6-phosphate. LysW-gamma-L-alpha-aminoadipate + ATP <=> LysW-gamma-L-alpha-aminoadipyl 6-phosphate + ADP (R09776, EC 2.7.2.17). Catalysed by [amino group carrier protein]-L-2-aminoadipate/L-glutamate 6-kinase: SG26_07780.
Step 3: LysW-gamma-L-alpha-aminoadipyl 6-phosphate => LysW-gamma-L-alpha-aminoadipate 6-semialdehyde. LysW-gamma-L-alpha-aminoadipyl 6-phosphate + NADPH + H+ <=> LysW-gamma-L-alpha-aminoadipate 6-semialdehyde + NADP+ + Orthophosphate (R09777, EC 1.2.1.103). Catalysed by [amino group carrier protein]-6-phospho-L-2-aminoadipate/5-phospho-L-glutamate reductase: SG26_07785.
Step 4: LysW-gamma-L-alpha-aminoadipate 6-semialdehyde => LysW-gamma-L-lysine. LysW-gamma-L-alpha-aminoadipate 6-semialdehyde + L-Glutamate <=> LysW-gamma-L-lysine + 2-Oxoglutarate (R09778, EC 2.6.1.118). Catalysed by [amino-group carrier protein]-gamma-(L-lysyl/L-ornithyl)-L-glutamate aminotransferase: SG26_07775.
Step 5: LysW-gamma-L-lysine => L-Lysine. LysW-gamma-L-lysine + H2O <=> L-Lysine + alpha-Aminoadipate carrier protein LysW (R09779, EC 3.5.1.130). Catalysed by [amino group carrier protein]-lysine/ornithine hydrolase: SG26_07770.

Reaction sequence 7 (genes listed for only part of it)
Step 1: L-Aspartate => 4-Phospho-L-aspartate. ATP + L-Aspartate <=> ADP + 4-Phospho-L-aspartate (R00480, EC 2.7.2.4). Catalysed by aspartate kinase: SG26_07730.
Step 2: 4-Phospho-L-aspartate => L-Aspartate 4-semialdehyde. L-Aspartate 4-semialdehyde + Orthophosphate + NADP+ <=> 4-Phospho-L-aspartate + NADPH + H+ (R02291, EC 1.2.1.11). Catalysed by aspartate-semialdehyde dehydrogenase: SG26_13280.
Step 3: L-Aspartate 4-semialdehyde => L-2,4-Diaminobutanoate. L-Glutamate + L-Aspartate 4-semialdehyde <=> 2-Oxoglutarate + L-2,4-Diaminobutanoate (R06977, EC 2.6.1.76). Catalysed by diaminobutyrate-2-oxoglutarate transaminase: SG26_00885.
Step 4: L-2,4-Diaminobutanoate => N(gamma)-Acetyldiaminobutyrate. Reaction R06978. No gene is listed for this step.
Step 5: N(gamma)-Acetyldiaminobutyrate => Ectoine. Reaction R06979. No gene is listed for this step.

Further reactions
- N-Acetylornithine => L-Ornithine. N-Acetylornithine + H2O <=> Acetate + L-Ornithine (R00669, EC 3.5.1.16). Catalysed by acetylornithine deacetylase: SG26_05430.
- Links 2-Oxoglutarate + L-Phenylalanine and L-Glutamate + Phenylpyruvate. L-Phenylalanine + 2-Oxoglutarate <=> Phenylpyruvate + L-Glutamate (R00694, EC 2.6.1.1). Catalysed by aspartate aminotransferase: SG26_00755, SG26_02570, SG26_11435.
- Links 2-Oxoglutarate + L-Tyrosine and L-Glutamate + 3-(4-Hydroxyphenyl)pyruvate. L-Tyrosine + 2-Oxoglutarate <=> 3-(4-Hydroxyphenyl)pyruvate + L-Glutamate (R00734, EC 2.6.1.1). Catalysed by aspartate aminotransferase: SG26_00755, SG26_02570, SG26_11435.
- 2-Oxoglutarate => Succinyl-CoA. 2 Reduced ferredoxin + Succinyl-CoA + CO2 + 2 H+ <=> 2 Oxidized ferredoxin + 2-Oxoglutarate + CoA (R01197, EC 1.2.7.11, 1.2.7.3). Catalysed by 2-oxoglutarate/2-oxoacid ferredoxin oxidoreductase subunit alpha: SG26_14830; 2-oxoglutarate/2-oxoacid ferredoxin oxidoreductase subunit beta: SG26_14835.
- 2-Oxoglutarate => Succinyl-CoA. 2-Oxoglutarate + CoA + NAD+ <=> Succinyl-CoA + CO2 + NADH + H+ (R08549, EC 1.2.1.105). Catalysed by dihydrolipoyl dehydrogenase: SG26_00795, SG26_08990.
- 2-Oxoadipate => Glutaryl-CoA. 2-Oxoadipate + CoA + NAD+ <=> Glutaryl-CoA + CO2 + NADH + H+ (R01933, EC 1.2.1.-). Catalysed by dihydrolipoyl dehydrogenase: SG26_00795, SG26_08990.
- Pyruvate => Acetyl-CoA. Pyruvate + CoA + NAD+ <=> Acetyl-CoA + CO2 + NADH + H+ (R00209, EC 1.2.1.104). Catalysed by pyruvate dehydrogenase E1 component subunit alpha: SG26_00780, SG26_09010, SG26_12340; pyruvate dehydrogenase E1 component subunit beta: SG26_00785, SG26_09005; dihydrolipoyl dehydrogenase: SG26_00795, SG26_08990; pyruvate dehydrogenase E2 component (dihydrolipoyllysine-residue acetyltransferase): SG26_00790, SG26_09000.
- Pyruvate => Acetyl-CoA. 2 Reduced ferredoxin + Acetyl-CoA + CO2 + 2 H+ <=> 2 Oxidized ferredoxin + Pyruvate + CoA (R01196, EC 1.2.7.1, 1.2.7.11). Catalysed by pyruvate ferredoxin oxidoreductase alpha subunit: SG26_01845; pyruvate ferredoxin oxidoreductase beta subunit: SG26_01850; 2-oxoglutarate/2-oxoacid ferredoxin oxidoreductase subunit alpha: SG26_14830; 2-oxoglutarate/2-oxoacid ferredoxin oxidoreductase subunit beta: SG26_14835.
- 3-Methyl-2-oxobutanoic acid => 2-Methylpropanoyl-CoA. 3-Methyl-2-oxobutanoic acid + CoA + NAD+ <=> 2-Methylpropanoyl-CoA + CO2 + NADH + H+ (R01210, EC 1.2.1.25). Catalysed by dihydrolipoyl dehydrogenase: SG26_00795, SG26_08990.
- 2-Oxobutanoate => Propanoyl-CoA. 2 Oxidized ferredoxin + 2-Oxobutanoate + CoA <=> 2 Reduced ferredoxin + Propanoyl-CoA + CO2 + 2 H+ (R01199, EC 1.2.7.1). Catalysed by pyruvate ferredoxin oxidoreductase alpha subunit: SG26_01845; pyruvate ferredoxin oxidoreductase beta subunit: SG26_01850.
- 2-Oxobutanoate <=> (S)-2-Aminobutanoate. (S)-2-Aminobutanoate + 2-Oxoglutarate <=> 2-Oxobutanoate + L-Glutamate (R10991, EC 2.6.1.42). Catalysed by branched-chain amino acid aminotransferase: SG26_09530, SG26_14795.
- (S)-3-Methyl-2-oxopentanoic acid => (S)-2-Methylbutanoyl-CoA. (S)-3-Methyl-2-oxopentanoic acid + CoA + NAD+ <=> (S)-2-Methylbutanoyl-CoA + CO2 + NADH + H+ (R03171, EC 1.2.1.25). Catalysed by dihydrolipoyl dehydrogenase: SG26_00795, SG26_08990.
- Oxaloacetate <=> L-Aspartate. L-Aspartate + 2-Oxoglutarate <=> Oxaloacetate + L-Glutamate (R00355, EC 2.6.1.1). Catalysed by aspartate aminotransferase: SG26_00755, SG26_02570, SG26_11435.
- alpha-Isopropylmalate => (2R,3S)-3-Isopropylmalate. (2R,3S)-3-Isopropylmalate <=> alpha-Isopropylmalate (R10170, EC 4.2.1.33). Catalysed by 3-isopropylmalate/(R)-2-methylmalate dehydratase large subunit: SG26_13170; 3-isopropylmalate/(R)-2-methylmalate dehydratase small subunit: SG26_13175.
- (2R,3S)-3-Isopropylmalate => 4-Methyl-2-oxopentanoate. (2R,3S)-3-Isopropylmalate + NAD+ <=> 4-Methyl-2-oxopentanoate + CO2 + NADH + H+ (R10052, EC 1.1.1.85). Catalysed by 3-isopropylmalate dehydrogenase: SG26_13185.
- 4-Methyl-2-oxopentanoate <=> L-Leucine. L-Leucine + 2-Oxoglutarate <=> 4-Methyl-2-oxopentanoate + L-Glutamate (R01090, EC 2.6.1.42). Catalysed by branched-chain amino acid aminotransferase: SG26_09530, SG26_14795.
- 4-Methyl-2-oxopentanoate => 3-Methylbutanoyl-CoA. 4-Methyl-2-oxopentanoate + CoA + NAD+ <=> 3-Methylbutanoyl-CoA + CO2 + NADH + H+ (R01651, EC 1.2.1.25). Catalysed by dihydrolipoyl dehydrogenase: SG26_00795, SG26_08990.
- L-Alanine <=> Pyruvate. L-Alanine + Glyoxylate <=> Pyruvate + Glycine (R00369, EC 2.6.1.44). Catalysed by alanine-glyoxylate transaminase / serine-glyoxylate transaminase / serine-pyruvate transaminase: SG26_05035.
- 2-(2'-Methylthio)ethylmalic acid <=> 3-(2'-Methylthio)ethylmalic acid (R08620, EC 4.2.1.170). Catalysed by 3-isopropylmalate/(R)-2-methylmalate dehydratase large subunit: SG26_13170.
- Links 2-Oxo-5-methylthiopentanoic acid and Homomethionine. 2-Oxo-5-methylthiopentanoic acid + L-Amino acid <=> Homomethionine + 2-Oxo acid (R08622, EC 2.6.1.-). Catalysed by branched-chain amino acid aminotransferase: SG26_09530, SG26_14795.
- 2-(3'-Methylthio)propylmalic acid <=> 3-(3'-Methylthio)propylmalic acid (R08624, EC 4.2.1.170). Catalysed by 3-isopropylmalate/(R)-2-methylmalate dehydratase large subunit: SG26_13170.
- Links 2-Oxo-6-methylthiohexanoic acid and Dihomomethionine. 2-Oxo-6-methylthiohexanoic acid + L-Amino acid <=> Dihomomethionine + 2-Oxo acid (R08626, EC 2.6.1.-). Catalysed by branched-chain amino acid aminotransferase: SG26_09530, SG26_14795.
- 2-(4'-Methylthio)butylmalic acid <=> 3-(4'-Methylthio)butylmalic acid (R08628, EC 4.2.1.170). Catalysed by 3-isopropylmalate/(R)-2-methylmalate dehydratase large subunit: SG26_13170.
- 2-(5'-Methylthio)pentylmalic acid <=> 3-(5'-Methylthio)pentylmalic acid (R08634, EC 4.2.1.170). Catalysed by 3-isopropylmalate/(R)-2-methylmalate dehydratase large subunit: SG26_13170.
- 2-(6'-Methylthio)hexylmalic acid <=> 3-(6'-Methylthio)hexylmalic acid (R08641, EC 4.2.1.170). Catalysed by 3-isopropylmalate/(R)-2-methylmalate dehydratase large subunit: SG26_13170.
- 2-(7'-Methylthio)heptylmalic acid <=> 3-(7'-Methylthio)heptylmalic acid (R08645, EC 4.2.1.170). Catalysed by 3-isopropylmalate/(R)-2-methylmalate dehydratase large subunit: SG26_13170.

This pathway is 2-Oxocarboxylic acid metabolism - Haloarcula sp. CBA1115.
KEGG pathway hab01210
Class: Pathway map

Modules complete in this genome
- Citrate cycle, first carbon oxidation, oxaloacetate => 2-oxoglutarate (M00010)
- Citrate cycle, second carbon oxidation, 2-oxoglutarate => oxaloacetate (M00011)
- Ornithine biosynthesis, mediated by LysW, glutamate => ornithine (M00763)
- Isoleucine biosynthesis, pyruvate => 2-oxobutanoate (M00535)
- Leucine biosynthesis, 2-oxoisovalerate => 2-oxoisocaproate (M00432)
- Pyruvate oxidation, pyruvate => acetyl-CoA (M00307)
